AGORA2 Acinetobacter pittii D499: genome-scale metabolic model of Acinetobacter pittii D499 (version 2.01)
AGORA2 reconstructs the metabolism of human-associated microbes: drafts from KBase/ModelSEED refined with the DEMETER pipeline (Heinken et al. 2023, PMID 36658342).

The model has 2022 reactions, 1957 metabolites and 1285 genes. Metabolites by compartment: cytosol 1645, extracellular space 156, periplasm 156.

Subsystems (reactions, genes):
- Transport, periplasmatic: 329, 0
- Glycerophospholipid metabolism: 194, 74
- Exchange/demand reaction: 170, 113
- Fatty acid synthesis: 136, 51
- Nucleotide interconversion: 66, 50
- Xenobiotics metabolism: 56, 59
- Arginine and proline metabolism: 43, 70
- Valine, leucine, and isoleucine metabolism: 38, 73
- Cell wall biosynthesis: 37, 32
- Folate metabolism: 30, 36
- Lipopolysaccharide biosynthesis: 30, 21
- Glycolysis/gluconeogenesis: 29, 52
- Phenylalanine metabolism: 27, 42
- Methionine and cysteine metabolism: 26, 38
- Flavonoid, isoflavonoid, and polyphenol metabolism: 26, 30
- Citric acid cycle: 24, 29
- Glycine, serine, alanine, and threonine metabolism: 24, 43
- NAD metabolism: 23, 31
- Reactions with no subsystem: 23, 15
- Pyruvate metabolism: 22, 43
- Ubiquinone and other terpenoid-quinone biosynthesis: 21, 10
- Pentose phosphate pathway: 21, 26
- Tryptophan metabolism: 19, 41
- Purine catabolism: 19, 28
- Fatty acid oxidation: 19, 35
- Histidine metabolism: 19, 32
- Lysine metabolism: 18, 31
- Aminosugar metabolism: 18, 18
- Peptide metabolism: 18, 8
- Benzoate degradation: 17, 25
- Terpenoid backbone biosynthesis: 17, 15
- Glyoxylate and dicarboxylate metabolism: 16, 29
- Miscellaneous: 15, 36
- Biotin metabolism: 15, 9
- Butanoate metabolism: 15, 32
- Vitamin B6 metabolism: 15, 17
- Propanoate metabolism: 14, 29
- Thiamine metabolism: 14, 18
- Glutamate metabolism: 13, 15
- Vitamin B12 metabolism: 13, 8
- Sulfur metabolism: 13, 26
- Vitamin B2 metabolism: 13, 22
- CoA synthesis: 12, 10
- Pyrimidine catabolism: 12, 14
- Tyrosine metabolism: 12, 36
- Glutathione metabolism: 12, 23
- Purine synthesis: 12, 13
- Alanine and aspartate metabolism: 12, 27
- Beta-alanine metabolism: 11, 21
- Fructose and mannose metabolism: 11, 19
- Pentose and glucuronate interconversions: 10, 16
- Urea cycle: 10, 16
- Pyrimidine synthesis: 9, 18
- Heme synthesis: 9, 8
- Inositol phosphate metabolism: 8, 14
- Aminobenzoate degradation: 7, 15
- Drug metabolism: 7, 2
- Nitrogen metabolism: 7, 6
- Vitamin A metabolism: 7, 15
- Ascorbate and aldarate metabolism: 6, 10
- Others: 6, 13
- Fluorobenzoate degradation: 5, 4
- Nucleotide sugar metabolism: 5, 9
- N-glycan degradation: 5, 6
- Cholesterol metabolism: 5, 6
- Methane metabolism: 5, 7
- Naphthalene degradation: 5, 6
- Unassigned: 5, 6
- Toluene degradation: 4, 11
- Atrazine degradation: 4, 6
- Phenylpropanoid biosynthesis: 4, 2
- Galactose metabolism: 4, 7
- Bile acid metabolism: 4, 10
- O-glycan degradation: 4, 2
- Steroid metabolism: 3, 11
- Tetrahydrobiopterin metabolism: 3, 3
- Nucleotide salvage pathway: 3, 3
- Sphingolipid metabolism: 3, 1
- Fatty acid biosynthesis: 3, 9
- Porphyrin and chlorophyll metabolism: 3, 2
- Starch and sucrose metabolism: 3, 5
- ROS detoxification: 3, 8
- Polycyclic aromatic hydrocarbon degradation: 2, 2
- Zeatin biosynthesis: 2, 2
- Xylene degradation: 2, 2
- Cyanoamino acid metabolism: 2, 7
- Carbon fixation pathways in prokaryotes: 2, 20
- Vitamin C metabolism: 2, 1
- Squalene and cholesterol synthesis: 2, 3
- Diterpenoid biosynthesis: 2, 1
- tRNA Charging: 2, 3
- Geraniol degradation: 2, 11
- Histone phosphorylation: 2, 4
- Limonene and pinene degradation: 2, 2
- Bile acid synthesis: 2, 12
- Selenoamino acid metabolism: 2, 6
- Plant polysaccharide degradation: 1, 1
- Phosphonate and phosphinate metabolism: 1, 1
- C5-branched dibasic acid metabolism: 1, 2
- Caffeine metabolism: 1, 1
- Diphthamide synthesis: 1, 1
- Arachidonic acid metabolism: 1, 4
- Biosynthesis of siderophore group nonribosomal peptides: 1, 5
- Transport, extracellular: 1, 1
- Chloroalkane and chloroalkene degradation: 1, 1
- Alkaloid synthesis: 1, 1
- D-Arginine and D-ornithine metabolism: 1, 2
- Aminophosphonate metabolism: 1, 2
- CoA catabolism: 1, 2
- Oxidative phosphorylation: 1, 2
- Isoquinoline alkaloid biosynthesis: 1, 3
- Taurine and hypotaurine metabolism: 1, 2